One subsystem of AGORA2 Aeromonas dhakensis 277, a genome-scale metabolic model of Aeromonas dhakensis 277, version 2.01: 18 reactions and 28 genes.

reaction | equation | compartment | EC | gene rule | PMID
5-Hydroxy-L-Tryptophan Decarboxy-Lyase | 5-hydroxy-L-tryptophan + H+ => CO2 + Serotonin | cytosol | 4.1.1.28 | F883_RS0110710 or WP_005308531.1 | -
5-Hydroxyindoleacetaldehyde:Oxygen Oxidoreductase | (5-hydroxyindol-3-yl)acetaldehyde + H2O + O2 => 5-Hydroxyindoleacetate + Hydrogen peroxide + H+ | cytosol | 1.2.3.1 | WP_026141900.1 | -
5-Hydroxykynurenamine Decarboxy-Lyase | 5-hydroxykynurenine + H+ => 5-Hydroxykynurenamine + CO2 | cytosol | 4.1.1.28 | WP_005308531.1 or F883_RS0110710 | -
Acetyl Coenzyme A C-Acetyltransferase | 2 Acetyl-CoA <=> Acetoacetyl-CoA + CoA | cytosol | 2.3.1.9 | (F883_RS0106705 or WP_017786991.1 or F883_RS0120310) or (F883_RS0106705 or WP_026141902.1 or F883_RS0106645 or F883_RS0120310) | -
anthranilate synthase | chorismate + L-glutamine => anthranilate + L-glutamate + H+ + Pyruvate | cytosol | 4.1.3.27 | 1268080.3.220_1.peg or 1268080.3.221_2.peg | -
anthranilate phosphoribosyltransferase | anthranilate + 5-Phospho-alpha-D-ribose 1-diphosphate => Diphosphate + N-(5-Phospho-D-ribosyl)anthranilate | cytosol | 2.4.2.18 | 1268080.3.222_5.peg | -
phosphoribosylanthranilate isomerase | N-(5-Phospho-D-ribosyl)anthranilate <=> 1-(2-Carboxyphenylamino)-1-deoxy-D-ribulose 5-phosphate | cytosol | 5.3.1.24 | 1268080.3.223_9_6.peg | -
indole-3-glycerol-phosphate synthase | 1-(2-Carboxyphenylamino)-1-deoxy-D-ribulose 5-phosphate + H+ => C-(3-Indolyl)-glycerol 3-phosphate + CO2 + H2O | cytosol | 4.1.1.48 | 1268080.3.223_9_6.peg | -
tryptophan synthase (indoleglycerol phosphate) | C-(3-Indolyl)-glycerol 3-phosphate + L-serine => Glyceraldehyde 3-phosphate + H2O + L-tryptophan | cytosol | 4.2.1.20 | 1268080.3.224_11.peg or 1268080.3.225_10.peg | -
(1S,2R)-1-C-(indol-3-yl)glycerol 3-phosphate | C-(3-Indolyl)-glycerol 3-phosphate <=> Glyceraldehyde 3-phosphate + Indole | cytosol | 4.2.1.20 | (F883_RS0101135 and F883_RS0101140) or F883_RS0120055 | -
tryptophan synthase (indole) | Indole + L-serine => H2O + L-tryptophan | cytosol | 4.2.1.122, 4.2.1.20 | (F883_RS0101140 and F883_RS0101135) or F883_RS0120055 | -
L-Tryptophan Decarboxy-Lyase | H+ + L-tryptophan => CO2 + Tryptamine | cytosol | 4.1.1.28 | WP_005308531.1 or F883_RS0110710 | -
Tryptophanase (L-tryptophan) irreversible | H2O + L-tryptophan => Indole + Ammonium + Pyruvate | cytosol | - | F883_RS0108370 | -
anthranilate synthase 2 | chorismate + Ammonium => anthranilate + H2O + H+ + Pyruvate | cytosol | 4.1.3.27 | (F883_RS0101120 and F883_RS0101115) or (WP_010633990.1 or F883_RS0116300) | -
5-(2-Formylethyl)-4,6-dihydroxypicolinate: NADP+ Oxidoreductase | 5-(beta-Formylethyl)-4,6-dihydroxypicolinate + H2O + NADP+ <=> 5-(beta-Carboxyethyl)-4,6-dihydroxypicolinate + 2 H+ + NADPH | cytosol | - | WP_017787176.1 or F883_RS0104505 or F883_RS0108285 or WP_017764176.1 | -
5-(2-Formylethyl)-4,6-dihydroxypicolinate: NAD+ Oxidoreductase | 5-(beta-Formylethyl)-4,6-dihydroxypicolinate + H2O + NAD+ <=> 5-(beta-Carboxyethyl)-4,6-dihydroxypicolinate + 2 H+ + NADH | cytosol | - | WP_017764176.1 or F883_RS0108285 or F883_RS0104505 or WP_017787176.1 | -
Catalase | 2 3-hydroxyanthranilate + 4 O2 => Cinnavalininate + 2 Hydrogen peroxide + 4 H+ + 2 superoxide | cytosol | 1.11.1.6 | F883_RS0116540 | -
Picolinic Acid Decarboxylase | cis,cis-2-amino-3-(3-oxoprop-1-enyl)but-2-enedioate + H+ => 2-aminomuconate 6-semialdehyde(1-) + CO2 | cytosol | 4.1.1.45 | WP_005308470.1 | -

Genes: F883_RS0110710, WP_005308531.1, WP_026141900.1, F883_RS0106705, WP_017786991.1, F883_RS0120310, WP_026141902.1, F883_RS0106645, 1268080.3.222_5.peg, 1268080.3.220_1.peg, 1268080.3.221_2.peg, F883_RS0101120, F883_RS0101115, WP_010633990.1, F883_RS0116300, WP_017787176.1, F883_RS0104505, F883_RS0108285, WP_017764176.1, F883_RS0116540, 1268080.3.223_9_6.peg, WP_005308470.1, F883_RS0108370, 1268080.3.224_11.peg, 1268080.3.225_10.peg, F883_RS0101140, F883_RS0101135, F883_RS0120055

Subsystem: Tryptophan metabolism